A KEGG organism pathway
Organism: Streptococcus lutetiensis (Prokaryotes > Bacteria > Bacilli > Streptococcus) (part 3 of 4)
Genes are placed on KEGG's reference pathway by orthology. The organism may not use every step.

## Reaction sequence 44 (genes listed for only part of it)
(1) Decaprenol phosphate + UDP-N-acetyl-D-glucosamine <=> GlcNAc-pyrophosphoryldecaprenol. UDP-N-acetyl-D-glucosamine + Decaprenol phosphate <=> UMP + GlcNAc-pyrophosphoryldecaprenol (R12075, EC 2.7.8.35). Catalysed by UDP-GlcNAc:undecaprenyl-phosphate/decaprenyl-phosphate GlcNAc-1-phosphate transferase: KE3_0266.
(2) GlcNAc-pyrophosphoryldecaprenol + dTDP-L-rhamnose <=> Rhamnosyl-N-acetyl-glucosaminyl-decaprenyl diphosphate. Reaction R12077. No gene is listed for this step.
(3) Rhamnosyl-N-acetyl-glucosaminyl-decaprenyl diphosphate + UDP-alpha-D-galactofuranose <=> Glycolipid 3. UDP-alpha-D-galactofuranose + Rhamnosyl-N-acetyl-glucosaminyl-decaprenyl diphosphate <=> UDP + Glycolipid 3 (R12078, EC 2.4.1.287). Catalysed by rhamnopyranosyl-N-acetylglucosaminyl-diphospho-decaprenol beta-1,3/1,4-galactofuranosyltransferase: KE3_0786.
(4) Glycolipid 3 <=> Glycolipid 4. UDP-alpha-D-galactofuranose + Glycolipid 3 <=> UDP + Glycolipid 4 (R12079, EC 2.4.1.287). Catalysed by rhamnopyranosyl-N-acetylglucosaminyl-diphospho-decaprenol beta-1,3/1,4-galactofuranosyltransferase: KE3_0786.
(5) Glycolipid 4 <=> Glycolipid 5. Reaction R12080. No gene is listed for this step.

## Reaction sequence 45
(1) L-Glutamate <=> gamma-L-Glutamyl-L-cysteine. ATP + L-Glutamate + L-Cysteine <=> ADP + Orthophosphate + gamma-L-Glutamyl-L-cysteine (R00894, EC 6.3.2.2). Catalysed by glutamate---cysteine ligase: KE3_1920.
(2) gamma-L-Glutamyl-L-cysteine <=> Glutathione. ATP + gamma-L-Glutamyl-L-cysteine + Glycine <=> ADP + Orthophosphate + Glutathione (R00497, EC 6.3.2.3). Catalysed by glutamate---cysteine ligase / glutathione synthase: KE3_1920.

## Reaction sequence 46 (genes listed for only part of it)
(1) Phosphoenolpyruvate <=> Oxaloacetate. Orthophosphate + Oxaloacetate <=> H2O + Phosphoenolpyruvate + CO2 (R00345, EC 4.1.1.31). Catalysed by phosphoenolpyruvate carboxylase: KE3_1463.
(2) Oxaloacetate <=> L-Aspartate. Reaction R00355. No gene is listed for this step.
(3) L-Aspartate <=> Oxaloacetate. Reaction R00355. No gene is listed for this step.
(4) Oxaloacetate <=> Phosphoenolpyruvate. ATP + Oxaloacetate <=> ADP + Phosphoenolpyruvate + CO2 (R00341, EC 4.1.1.49). Catalysed by phosphoenolpyruvate carboxykinase (ATP): KE3_0660.

## Reaction sequence 47
(1) Starch <=> D-Glucose 1-phosphate. Starch + Orthophosphate <=> Amylose + D-Glucose 1-phosphate (R02111, EC 2.4.1.1). Catalysed by glycogen phosphorylase: KE3_1281; 4-alpha-glucanotransferase: KE3_1282.
(2) D-Glucose 1-phosphate <=> D-Glucose 6-phosphate (R08639, EC 5.4.2.2). Catalysed by phosphoglucomutase: KE3_1045.

## Reaction sequence 48 (genes listed for only part of it)
(1) GMP <=> Guanosine. Reaction R01227. No gene is listed for this step.
(2) Guanosine <=> Guanine. Guanosine + Orthophosphate <=> Guanine + alpha-D-Ribose 1-phosphate (R02147, EC 2.4.2.1). Catalysed by purine-nucleoside phosphorylase: KE3_0768; purine-nucleoside phosphorylase: KE3_0770.
(3) Guanine <=> Xanthine. Guanine + H2O <=> Xanthine + Ammonia (R01676, EC 3.5.4.3). Catalysed by guanine deaminase: KE3_1304.
(4) Xanthine <=> Urate. Reaction R02103 or R02107. No gene is listed for this step.

## Further reactions
* 3-Oxopropanoate <=> 3-Hydroxypropanoate. 3-Hydroxypropanoate + NADP+ <=> 3-Oxopropanoate + NADPH + H+ (R09289, EC 1.1.1.-). Catalysed by 3-hydroxy acid dehydrogenase / malonic semialdehyde reductase: KE3_0841.
* 2-Hydroxymuconate <=> gamma-Oxalocrotonate (R03966, EC 5.3.2.6). Catalysed by 4-oxalocrotonate tautomerase: KE3_0896.
* Acetaldehyde <=> Acetyl-CoA. Acetaldehyde + CoA + NAD+ <=> Acetyl-CoA + NADH + H+ (R00228, EC 1.2.1.10). Catalysed by acetaldehyde dehydrogenase / alcohol dehydrogenase: KE3_0170.
* 2-Hydroxy-5-methyl-cis,cis-muconate <=> 2-Oxo-5-methyl-cis-muconate (R05389, EC 5.3.2.6). Catalysed by 4-oxalocrotonate tautomerase: KE3_0896.
* 2-Oxoglutarate <=> L-Glutamate. L-Glutamate + NADP+ + H2O <=> 2-Oxoglutarate + Ammonia + NADPH + H+ (R00248, EC 1.4.1.13, 1.4.1.4). Catalysed by glutamate dehydrogenase (NADP+): KE3_1179; glutamate synthase (NADPH) large chain: KE3_1819; glutamate synthase (NADPH) small chain: KE3_1818.
* 5'-Methylthioadenosine <=> 5-Methylthio-D-ribose. 5'-Methylthioadenosine + H2O <=> Adenine + 5-Methylthio-D-ribose (R01401, EC 3.2.2.9). Catalysed by adenosylhomocysteine nucleosidase: KE3_1563.
* 5-Oxopentanoate <=> Glutarate. 5-Oxopentanoate + NAD+ + H2O <=> Glutarate + NADH + H+ (R02401, EC 1.2.1.20). Catalysed by succinate-semialdehyde dehydrogenase / glutarate-semialdehyde dehydrogenase: KE3_0758.
* D-Glycerate <=> 2-Phospho-D-glycerate. D-Glycerate + ATP <=> 2-Phospho-D-glycerate + ADP (R08572, EC 2.7.1.165). Catalysed by glycerate 2-kinase: KE3_1350.
* alpha-D-Glucose 6-phosphate <=> beta-D-Glucose 6-phosphate (R02739, EC 5.3.1.9). Catalysed by glucose-6-phosphate isomerase: KE3_1907.
* L-Glutamate <=> L-Glutamyl-tRNA(Glu). tRNA(Glu) + L-Glutamate + ATP <=> L-Glutamyl-tRNA(Glu) + Diphosphate + AMP (R05578, EC 6.1.1.24). Catalysed by nondiscriminating glutamyl-tRNA synthetase: KE3_1888.
* 2-Phosphoglycolate <=> Glycolate. 2-Phosphoglycolate + H2O <=> Glycolate + Orthophosphate (R01334, EC 3.1.3.18). Catalysed by phosphoglycolate phosphatase: KE3_2004.
* Glycine <=> Ammonia. Glycine + Tetrahydrofolate + NAD+ <=> 5,10-Methylenetetrahydrofolate + Ammonia + CO2 + NADH + H+ (R01221, EC 1.4.1.27). Catalysed by dihydrolipoyl dehydrogenase: KE3_0913.
* Adenylyl-[sulfur-carrier protein] <=> Thiocarboxy-[sulfur-carrier protein]. [Enzyme]-S-sulfanylcysteine + Adenylyl-[sulfur-carrier protein] + Reduced acceptor <=> AMP + Thiocarboxy-[sulfur-carrier protein] + [Enzyme]-cysteine + Acceptor (R07461, EC 2.8.1.4). Catalysed by tRNA uracil 4-sulfurtransferase: KE3_1229.
* Oxaloacetate + Propanoyl-CoA <=> 2-Methylcitrate. 2-Methylcitrate + CoA <=> Propanoyl-CoA + Oxaloacetate + H2O (R00931, EC 2.3.3.5). Catalysed by 2-methylcitrate synthase: KE3_0654.
* (Z)-But-2-ene-1,2,3-tricarboxylate <=> (2S,3R)-3-Hydroxybutane-1,2,3-tricarboxylate. (2S,3R)-3-Hydroxybutane-1,2,3-tricarboxylate <=> (Z)-But-2-ene-1,2,3-tricarboxylate + H2O (R04425, EC 4.2.1.99). Catalysed by aconitate hydratase A / 2-methylisocitrate dehydratase: KE3_0653.
* L-Leucine <=> 4-Methyl-2-oxopentanoate. L-Leucine + 2-Oxoglutarate <=> 4-Methyl-2-oxopentanoate + L-Glutamate (R01090, EC 2.6.1.42). Catalysed by branched-chain amino acid aminotransferase: KE3_0806.
* Enzyme N6-(dihydrolipoyl)lysine <=> Enzyme N6-(lipoyl)lysine. Enzyme N6-(dihydrolipoyl)lysine + NAD+ <=> Enzyme N6-(lipoyl)lysine + NADH + H+ (R07618, EC 1.8.1.4). Catalysed by dihydrolipoyl dehydrogenase: KE3_0913.
* D-Fructose 6-phosphate <=> D-Mannose 6-phosphate. D-Mannose 6-phosphate <=> D-Fructose 6-phosphate (R00772, EC 5.3.1.8). Catalysed by mannose-6-phosphate isomerase: KE3_0117.
* D-Glyceraldehyde 3-phosphate + Pyruvate <=> 1-Deoxy-D-xylulose 5-phosphate. Pyruvate + D-Glyceraldehyde 3-phosphate <=> 1-Deoxy-D-xylulose 5-phosphate + CO2 (R05636, EC 2.2.1.7). Catalysed by 1-deoxy-D-xylulose-5-phosphate synthase: KE3_1194.
* 4-(Cytidine 5'-diphospho)-2-C-methyl-D-erythritol <=> 2-Phospho-4-(cytidine 5'-diphospho)-2-C-methyl-D-erythritol. 4-(Cytidine 5'-diphospho)-2-C-methyl-D-erythritol + ATP <=> 2-Phospho-4-(cytidine 5'-diphospho)-2-C-methyl-D-erythritol + ADP (R05634, EC 2.7.1.148). Catalysed by 4-diphosphocytidyl-2-C-methyl-D-erythritol kinase: KE3_0022.
* Pyruvate <=> L-Alanine. L-Alanine + 2-Oxoglutarate <=> Pyruvate + L-Glutamate (R00258, EC 2.6.1.2). Catalysed by alanine-synthesizing transaminase: KE3_1730.
* Anthraniloyl-CoA <=> 2-Methylquinolin-4-ol. Anthraniloyl-CoA + 2 Malonyl-CoA <=> 2-Methylquinolin-4-ol + 3 CO2 + 3 CoA (R12049, EC 2.3.1.-). Catalysed by acyl carrier protein: KE3_0323, KE3_0389.
* 2-Dehydropantoate <=> (R)-Pantoate. (R)-Pantoate + NADP+ <=> 2-Dehydropantoate + NADPH + H+ (R02472, EC 1.1.1.169). Catalysed by 2-dehydropantoate 2-reductase: KE3_0180.
* 5,10-Methylenetetrahydrofolate <=> 5-Methyltetrahydrofolate. 5-Methyltetrahydrofolate + NAD+ <=> 5,10-Methylenetetrahydrofolate + NADH + H+ (R07168, EC 1.5.1.54). Catalysed by methionine synthase / methylenetetrahydrofolate reductase (NADH): KE3_1195.
* 2-Oxo-3-hydroxy-4-phosphobutanoate <=> O-Phospho-4-hydroxy-L-threonine. O-Phospho-4-hydroxy-L-threonine + 2-Oxoglutarate <=> 2-Oxo-3-hydroxy-4-phosphobutanoate + L-Glutamate (R05085, EC 2.6.1.52). Catalysed by phosphoserine aminotransferase: KE3_1585.
* D-Glyceraldehyde 3-phosphate <=> 3-Phospho-D-glycerate. D-Glyceraldehyde 3-phosphate + NADP+ + H2O <=> 3-Phospho-D-glycerate + NADPH + H+ (R01058, EC 1.2.1.9). Catalysed by glyceraldehyde-3-phosphate dehydrogenase (NADP+): KE3_0659.
* Adenosine <=> Inosine. Adenosine + H2O <=> Inosine + Ammonia (R01560, EC 3.5.4.4). Catalysed by adenosine deaminase: KE3_1375.
* Inosine <=> Hypoxanthine. Inosine + Orthophosphate <=> Hypoxanthine + alpha-D-Ribose 1-phosphate (R01863, EC 2.4.2.1). Catalysed by purine-nucleoside phosphorylase: KE3_0768; purine-nucleoside phosphorylase: KE3_0770.
* Thiamin monophosphate <=> Thiamine. Thiamin monophosphate + H2O <=> Thiamine + Orthophosphate (R02135, EC 3.1.3.100). Catalysed by ribosome biogenesis GTPase / thiamine phosphate phosphatase: KE3_1835.
* Thiamine <=> Thiamin diphosphate. ATP + Thiamine <=> AMP + Thiamin diphosphate (R00619, EC 2.7.6.2). Catalysed by thiamine pyrophosphokinase: KE3_1833.
* L-Threonine <=> 2-Oxobutanoate. L-Threonine <=> 2-Oxobutanoate + Ammonia (R00996, EC 4.3.1.19). Catalysed by threonine dehydratase: KE3_0259.
* 7,8-Dihydroneopterin 3'-triphosphate <=> 6-Pyruvoyltetrahydropterin. 7,8-Dihydroneopterin 3'-triphosphate <=> 6-Pyruvoyltetrahydropterin + Triphosphate (R04286, EC 4.2.3.12). Catalysed by 6-pyruvoyltetrahydropterin/6-carboxytetrahydropterin synthase: KE3_1184.
* Ammonia <=> L-Glutamine. ATP + L-Glutamate + Ammonia <=> ADP + Orthophosphate + L-Glutamine (R00253, EC 6.3.1.2). Catalysed by glutamine synthetase: KE3_1820.
* N-(5-Phospho-D-ribosyl)anthranilate <=> 1-(2-Carboxyphenylamino)-1-deoxy-D-ribulose 5-phosphate (R03509, EC 5.3.1.24). Catalysed by phosphoribosylanthranilate isomerase: KE3_0542.
* 1-(2-Carboxyphenylamino)-1-deoxy-D-ribulose 5-phosphate <=> Indoleglycerol phosphate. 1-(2-Carboxyphenylamino)-1-deoxy-D-ribulose 5-phosphate <=> Indoleglycerol phosphate + CO2 + H2O (R03508, EC 4.1.1.48). Catalysed by indole-3-glycerol phosphate synthase: KE3_0541.
* O-Phospho-L-homoserine <=> L-Threonine. O-Phospho-L-homoserine + H2O <=> L-Threonine + Orthophosphate (R01466, EC 4.2.3.1). Catalysed by threonine synthase: KE3_0345.
* L-Serine <=> Pyruvate. L-Serine <=> Pyruvate + Ammonia (R00220, EC 4.3.1.17, 4.3.1.19). Catalysed by L-serine dehydratase: KE3_2002, KE3_2003; threonine dehydratase: KE3_0259.
* S-Adenosyl-L-methionine <=> S-Adenosyl-L-homocysteine. S-Adenosyl-L-methionine + DNA cytosine <=> S-Adenosyl-L-homocysteine + 5-Methylcytosine in DNA (R04858, EC 2.1.1.37). Catalysed by DNA (cytosine-5)-methyltransferase 1: KE3_0216, KE3_0217, KE3_0982, KE3_1019.
* 1D-myo-Inositol 3-phosphate <=> myo-Inositol. 1D-myo-Inositol 3-phosphate + H2O <=> myo-Inositol + Orthophosphate (R01187, EC 3.1.3.25). Catalysed by myo-inositol-1(or 4)-monophosphatase: KE3_1075.
* Dihydrolipoylprotein <=> Lipoylprotein. Dihydrolipoylprotein + NAD+ <=> Lipoylprotein + NADH + H+ (R03815, EC 1.8.1.4). Catalysed by dihydrolipoyl dehydrogenase: KE3_0913.
* 1-Acyl-sn-glycerol 3-phosphate <=> Phosphatidate. Phosphatidate + CoA <=> 1-Acyl-sn-glycerol 3-phosphate + Acyl-CoA (R02241, EC 2.3.1.51). Catalysed by 1-acyl-sn-glycerol-3-phosphate acyltransferase: KE3_0617.
* (S)-1-Pyrroline-5-carboxylate <=> L-Proline. L-Proline + NAD+ <=> (S)-1-Pyrroline-5-carboxylate + NADH + H+ (R01248, EC 1.5.1.2). Catalysed by pyrroline-5-carboxylate reductase: KE3_0062.
* Succinate semialdehyde <=> Succinate. Succinate semialdehyde + NAD+ + H2O <=> Succinate + NADH + H+ (R00713, EC 1.2.1.16). Catalysed by succinate-semialdehyde dehydrogenase / glutarate-semialdehyde dehydrogenase: KE3_0758.
* Succinate semialdehyde <=> Succinate. Succinate semialdehyde + NADP+ + H2O <=> Succinate + NADPH + H+ (R00714, EC 1.2.1.16, 1.2.1.79). Catalysed by succinate-semialdehyde dehydrogenase / glutarate-semialdehyde dehydrogenase: KE3_0758.
* Phosphatidate <=> CDP-diacylglycerol. CTP + Phosphatidate <=> Diphosphate + CDP-diacylglycerol (R01799, EC 2.7.7.41). Catalysed by phosphatidate cytidylyltransferase: KE3_0160.
* L-Arogenate <=> L-Phenylalanine. L-Arogenate <=> L-Phenylalanine + H2O + CO2 (R00691, EC 4.2.1.51). Catalysed by prephenate dehydratase: KE3_1322.
* UDP-alpha-D-galactose <=> UDP-alpha-D-galactofuranose (R00505, EC 5.4.99.9). Catalysed by UDP-galactopyranose mutase: KE3_0787.
* D-Ribose 5-phosphate <=> 5-Phospho-alpha-D-ribose 1-diphosphate. ATP + D-Ribose 5-phosphate <=> AMP + 5-Phospho-alpha-D-ribose 1-diphosphate (R01049, EC 2.7.6.1). Catalysed by ribose-phosphate pyrophosphokinase: KE3_0319, KE3_0835.
* D-Ribose 5-phosphate + D-Glyceraldehyde 3-phosphate + L-Glutamine <=> Pyridoxal phosphate. D-Ribose 5-phosphate + D-Glyceraldehyde 3-phosphate + L-Glutamine <=> Pyridoxal phosphate + L-Glutamate + 3 H2O + Orthophosphate (R10089, EC 4.3.3.6). Catalysed by pyridoxal 5'-phosphate synthase pdxT subunit: KE3_1091.
* 2-Oxoadipate <=> Glutaryl-CoA. 2-Oxoadipate + CoA + NAD+ <=> Glutaryl-CoA + CO2 + NADH + H+ (R01933, EC 1.2.1.-). Catalysed by dihydrolipoyl dehydrogenase: KE3_0913.
* Malonyl-[acyl-carrier protein] + Hexadecanoyl-[acp] <=> 3-Oxostearoyl-[acp]. Hexadecanoyl-[acp] + Malonyl-[acyl-carrier protein] <=> 3-Oxostearoyl-[acp] + Acyl-carrier protein + CO2 (R07762, EC 2.3.1.179). Catalysed by 3-oxoacyl-[acyl-carrier-protein] synthase II: KE3_0393.
* 3-Oxostearoyl-[acp] <=> (3R)-3-Hydroxyoctadecanoyl-[acyl-carrier protein]. 3-Oxostearoyl-[acp] + NADPH + H+ <=> (3R)-3-Hydroxyoctadecanoyl-[acyl-carrier protein] + NADP+ (R07763, EC 1.1.1.100). Catalysed by 3-oxoacyl-[acyl-carrier protein] reductase: KE3_0392, KE3_1569.
* (3R)-3-Hydroxyoctadecanoyl-[acyl-carrier protein] <=> (2E)-Octadecenoyl-[acp]. (3R)-3-Hydroxyoctadecanoyl-[acyl-carrier protein] <=> (2E)-Octadecenoyl-[acp] + H2O (R07764, EC 2.3.1.-, 4.2.1.-). Catalysed by 3-hydroxyacyl-[acyl-carrier-protein] dehydratase: KE3_0395.
* (2E)-Octadecenoyl-[acp] <=> Octadecanoyl-[acyl-carrier protein]. (2E)-Octadecenoyl-[acp] + NADH + H+ <=> Octadecanoyl-[acyl-carrier protein] + NAD+ (R07765, EC 1.3.1.9). Catalysed by enoyl-[acyl-carrier protein] reductase II: KE3_0390.
* Octanoic acid <=> [Lipoyl-carrier protein E2]-N6-octanoyl-L-lysine. ATP + Octanoic acid + Lipoyl-carrier protein E2 <=> [Lipoyl-carrier protein E2]-N6-octanoyl-L-lysine + AMP + Diphosphate (R12429, EC 6.3.1.20). Catalysed by lipoate---protein ligase: KE3_0916.
* CoA <=> Acyl-carrier protein. CoA + Apo-[acyl-carrier protein] <=> Adenosine 3',5'-bisphosphate + Acyl-carrier protein (R01625, EC 2.7.8.7). Catalysed by holo-[acyl-carrier protein] synthase: KE3_1739.
* Propanoyl-CoA <=> Propanoyl phosphate. Propanoyl-CoA + Orthophosphate <=> Propanoyl phosphate + CoA (R00921, EC 2.3.1.8). Catalysed by phosphate acetyltransferase: KE3_0840.
* L-Glutamate <=> L-Glutamine. L-Glutamine + H2O <=> L-Glutamate + Ammonia (R00256, EC 6.3.5.5). Catalysed by carbamoyl-phosphate synthase large subunit: KE3_1215; carbamoyl-phosphate synthase small subunit: KE3_1216.
* 2-Oxoglutaramate <=> 2-Oxoglutarate. 2-Oxoglutaramate + H2O <=> 2-Oxoglutarate + Ammonia (R00269, EC 3.5.1.3). Catalysed by omega-amidase: KE3_0635.
* L-Glutamate <=> D-Glutamate (R00260, EC 5.1.1.3). Catalysed by glutamate racemase: KE3_1663.
* 2-Oxoglutarate <=> L-Glutamate. 2 L-Glutamate + NADP+ <=> L-Glutamine + 2-Oxoglutarate + NADPH + H+ (R00114, EC 1.4.1.13). Catalysed by glutamate synthase (NADPH) large chain: KE3_1819; glutamate synthase (NADPH) small chain: KE3_1818.
* Pyridoxine <=> Pyridoxine phosphate. ATP + Pyridoxine <=> ADP + Pyridoxine phosphate (R01909, EC 2.7.1.35). Catalysed by pyridoxine kinase: KE3_0236, KE3_1036.
* Acetyl phosphate <=> Acetate. Acetyl phosphate + H2O <=> Acetate + Orthophosphate (R00317, EC 3.6.1.7). Catalysed by acylphosphatase: KE3_1672.
* Pyruvate <=> Acetyl-CoA. Pyruvate + CoA + NAD+ <=> Acetyl-CoA + CO2 + NADH + H+ (R00209, EC 1.2.1.104). Catalysed by pyruvate dehydrogenase E1 component subunit alpha: KE3_0910; pyruvate dehydrogenase E1 component subunit beta: KE3_0911; dihydrolipoyl dehydrogenase: KE3_0913; pyruvate dehydrogenase E2 component (dihydrolipoyllysine-residue acetyltransferase): KE3_0912.
* Pyruvate <=> Acetyl-CoA. Acetyl-CoA + Formate <=> CoA + Pyruvate (R00212, EC 2.3.1.54). Catalysed by formate C-acetyltransferase: KE3_1788.
* Pyruvate <=> (S)-Lactate. (S)-Lactate + NAD+ <=> Pyruvate + NADH + H+ (R00703, EC 1.1.1.27). Catalysed by L-lactate dehydrogenase: KE3_1052, KE3_1233, KE3_1848.
* Pyruvate <=> L-Cysteine. L-Cysteine + H2O <=> Hydrogen sulfide + Pyruvate + Ammonia (R00782, EC 4.4.1.13). Catalysed by cysteine-S-conjugate beta-lyase: KE3_1629.
* L-Cystine <=> Thiocysteine. L-Cystine + H2O <=> Pyruvate + Ammonia + Thiocysteine (R02408, EC 4.4.1.13). Catalysed by cysteine-S-conjugate beta-lyase: KE3_1629.
* D-Alanine <=> D-Alanyl-D-alanine. ATP + 2 D-Alanine <=> ADP + Orthophosphate + D-Alanyl-D-alanine (R01150, EC 6.3.2.4). Catalysed by D-alanine-D-alanine ligase: KE3_0608.
* D-Alanine <=> O-D-Alanyl-poly(ribitol phosphate). ATP + D-Alanine + Poly(ribitol phosphate) <=> AMP + Diphosphate + O-D-Alanyl-poly(ribitol phosphate) (R02718, EC 6.1.1.13). Catalysed by D-alanine--poly(phosphoribitol) ligase subunit 1: KE3_1862; D-alanine--poly(phosphoribitol) ligase subunit 2: KE3_1860.
* L-Cysteine + [Enzyme]-cysteine <=> [Enzyme]-S-sulfanylcysteine. [Enzyme]-cysteine + L-Cysteine <=> [Enzyme]-S-sulfanylcysteine + L-Alanine (R07460, EC 2.8.1.7). Catalysed by cysteine desulfurase: KE3_0834, KE3_1230.
* Phosphoenolpyruvate <=> Pyruvate. Nucleoside triphosphate + Pyruvate <=> NDP + Phosphoenolpyruvate (R02320, EC 2.7.1.40). Catalysed by pyruvate kinase: KE3_0820.
* Oxaloacetate <=> L-Aspartate. L-Aspartate + H2O + Oxygen <=> Oxaloacetate + Ammonia + Hydrogen peroxide (R00357, EC 1.4.3.16). Catalysed by L-aspartate oxidase: KE3_1778.
* 2-Oxoglutarate <=> Succinyl-CoA. 2-Oxoglutarate + CoA + NAD+ <=> Succinyl-CoA + CO2 + NADH + H+ (R08549, EC 1.2.1.105). Catalysed by dihydrolipoyl dehydrogenase: KE3_0913.
* (S)-Malate <=> (S)-Lactate. (S)-Malate <=> (S)-Lactate + CO2 (R11074, EC 4.1.1.101). Catalysed by malolactic enzyme: KE3_1857.
* GTP <=> Guanosine 3'-diphosphate 5'-triphosphate. ATP + GTP <=> AMP + Guanosine 3'-diphosphate 5'-triphosphate (R00429, EC 2.7.6.5). Catalysed by GTP diphosphokinase / guanosine-3',5'-bis(diphosphate) 3'-diphosphatase: KE3_0122; GTP pyrophosphokinase: KE3_0837, KE3_1174.
* Guanosine 3',5'-bis(diphosphate) <=> GDP. Guanosine 3',5'-bis(diphosphate) + H2O <=> GDP + Diphosphate (R00336, EC 3.1.7.2). Catalysed by GTP diphosphokinase / guanosine-3',5'-bis(diphosphate) 3'-diphosphatase: KE3_0122.
* GDP <=> GTP. GTP + Pyruvate <=> GDP + Phosphoenolpyruvate (R00430, EC 2.7.1.40). Catalysed by pyruvate kinase: KE3_0820.
* Guanine <=> GMP. GMP + Diphosphate <=> Guanine + 5-Phospho-alpha-D-ribose 1-diphosphate (R01229, EC 2.4.2.22, 2.4.2.8). Catalysed by hypoxanthine phosphoribosyltransferase: KE3_0015; xanthine phosphoribosyltransferase: KE3_0851.
* Xanthine <=> Xanthosine 5'-phosphate. Xanthosine 5'-phosphate + Diphosphate <=> Xanthine + 5-Phospho-alpha-D-ribose 1-diphosphate (R02142, EC 2.4.2.22, 2.4.2.8). Catalysed by hypoxanthine phosphoribosyltransferase: KE3_0015; xanthine phosphoribosyltransferase: KE3_0851.
* Xanthosine <=> Xanthine. Xanthosine + Orthophosphate <=> Xanthine + alpha-D-Ribose 1-phosphate (R02297, EC 2.4.2.1). Catalysed by purine-nucleoside phosphorylase: KE3_0768; purine-nucleoside phosphorylase: KE3_0770.
* dGTP <=> dGMP. dGTP + H2O <=> dGMP + Diphosphate (R01855, EC 3.6.1.-). Catalysed by XTP/dITP diphosphohydrolase: KE3_1662.
* Deoxyguanosine <=> Guanine. Deoxyguanosine + Orthophosphate <=> Guanine + 2-Deoxy-D-ribose 1-phosphate (R01969, EC 2.4.2.1). Catalysed by purine-nucleoside phosphorylase: KE3_0768; purine-nucleoside phosphorylase: KE3_0770.
* GTP <=> dGTP. GTP + Formate <=> dGTP + CO2 + H2O (R11633, EC 1.1.98.6). Catalysed by ribonucleoside-triphosphate reductase (formate): KE3_1951.
* Dihydrofolate <=> Folate. Dihydrofolate + NAD+ <=> Folate + NADH + H+ (R02235, EC 1.5.1.3). Catalysed by dihydrofolate reductase: KE3_1150.
* Folate <=> Tetrahydrofolate. Tetrahydrofolate + 2 NAD+ <=> Folate + 2 NADH + 2 H+ (R00937, EC 1.5.1.3). Catalysed by dihydrofolate reductase: KE3_1150.
* Folinic acid <=> 5,10-Methenyltetrahydrofolate. ATP + Folinic acid + H+ <=> ADP + Orthophosphate + 5,10-Methenyltetrahydrofolate (R02301, EC 6.3.3.2). Catalysed by 5-formyltetrahydrofolate cyclo-ligase: KE3_1898.
* Tetrahydrofolate <=> 10-Formyltetrahydrofolate. L-Methionyl-tRNA + 10-Formyltetrahydrofolate <=> Tetrahydrofolate + N-Formylmethionyl-tRNA (R03940, EC 2.1.2.9). Catalysed by methionyl-tRNA formyltransferase: KE3_0477.
* Folate <=> Tetrahydrofolate. Tetrahydrofolate + 2 NADP+ <=> Folate + 2 NADPH + 2 H+ (R00940, EC 1.5.1.3). Catalysed by dihydrofolate reductase: KE3_1150.
* Dihydrofolate <=> Folate. Dihydrofolate + NADP+ <=> Folate + NADPH + H+ (R02236, EC 1.5.1.3). Catalysed by dihydrofolate reductase: KE3_1150.
* P1,P4-Bis(5'-adenosyl)tetraphosphate <=> ADP. P1,P4-Bis(5'-adenosyl)tetraphosphate + H2O <=> 2 ADP (R00125, EC 3.6.1.41). Catalysed by bis(5'-nucleosyl)-tetraphosphatase (symmetrical): KE3_1714.
* Adenosine <=> Adenine. Adenosine + Orthophosphate <=> Adenine + alpha-D-Ribose 1-phosphate (R01561, EC 2.4.2.1). Catalysed by purine-nucleoside phosphorylase: KE3_0768; purine-nucleoside phosphorylase: KE3_0770.
* AMP <=> Adenine. AMP + Diphosphate <=> Adenine + 5-Phospho-alpha-D-ribose 1-diphosphate (R00190, EC 2.4.2.7). Catalysed by adenine phosphoribosyltransferase: KE3_0712.
* dATP <=> dADP. dATP + Pyruvate <=> dADP + Phosphoenolpyruvate (R01138, EC 2.7.1.40). Catalysed by pyruvate kinase: KE3_0820.
* dADP <=> dAMP. ATP + dAMP <=> ADP + dADP (R01547, EC 2.7.4.3). Catalysed by adenylate kinase: KE3_0370.
* Deoxyadenosine <=> Deoxyinosine. Deoxyadenosine + H2O <=> Deoxyinosine + Ammonia (R02556, EC 3.5.4.4). Catalysed by adenosine deaminase: KE3_1375.
* Deoxyadenosine <=> Adenine. Deoxyadenosine + Orthophosphate <=> Adenine + 2-Deoxy-D-ribose 1-phosphate (R02557, EC 2.4.2.1). Catalysed by purine-nucleoside phosphorylase: KE3_0768; purine-nucleoside phosphorylase: KE3_0770.
* ATP <=> dATP. ATP + Formate <=> dATP + CO2 + H2O (R11634, EC 1.1.98.6). Catalysed by ribonucleoside-triphosphate reductase (formate): KE3_1951.
* L-Methionine <=> L-Methionine S-oxide. L-Methionine + Thioredoxin disulfide + H2O <=> L-Methionine S-oxide + Thioredoxin (R02025, EC 1.8.4.14). Catalysed by L-methionine (R)-S-oxide reductase: KE3_0668.
* 1-(5'-Phosphoribosyl)-5-amino-4-imidazolecarboxamide <=> 5-Amino-4-imidazolecarboxyamide. 1-(5'-Phosphoribosyl)-5-amino-4-imidazolecarboxamide + Diphosphate <=> 5-Amino-4-imidazolecarboxyamide + 5-Phospho-alpha-D-ribose 1-diphosphate (R04378, EC 2.4.2.7). Catalysed by adenine phosphoribosyltransferase: KE3_0712.
* Hypoxanthine <=> Deoxyinosine. Deoxyinosine + Orthophosphate <=> Hypoxanthine + 2-Deoxy-D-ribose 1-phosphate (R02748, EC 2.4.2.1). Catalysed by purine-nucleoside phosphorylase: KE3_0768; purine-nucleoside phosphorylase: KE3_0770.
* IMP <=> Hypoxanthine. IMP + Diphosphate <=> Hypoxanthine + 5-Phospho-alpha-D-ribose 1-diphosphate (R01132, EC 2.4.2.8). Catalysed by hypoxanthine phosphoribosyltransferase: KE3_0015.
* IMP <=> GMP. IMP + Ammonia + NADP+ <=> GMP + NADPH + H+ (R01134, EC 1.7.1.7). Catalysed by GMP reductase: KE3_0850.
* Dimethylallyl diphosphate <=> tRNA containing 6-isopentenyladenosine. Dimethylallyl diphosphate + tRNA adenine <=> Diphosphate + tRNA containing 6-isopentenyladenosine (R01122, EC 2.5.1.75). Catalysed by tRNA dimethylallyltransferase: KE3_0705.
* 3-Methyl-2-oxobutanoic acid <=> L-Valine. L-Valine + Pyruvate <=> 3-Methyl-2-oxobutanoic acid + L-Alanine (R01215, EC 2.6.1.66). Catalysed by alanine-synthesizing transaminase: KE3_1730.
* 2-Oxobutanoate <=> Propanoyl-CoA. 2-Oxobutanoate + CoA <=> Propanoyl-CoA + Formate (R06987, EC 2.3.1.54). Catalysed by formate C-acetyltransferase: KE3_1788.
* D-Fructose <=> D-Fructose 6-phosphate. ATP + D-Fructose <=> ADP + D-Fructose 6-phosphate (R00760, EC 2.7.1.4). Catalysed by fructokinase: KE3_1743.
* D-Fructose 1-phosphate <=> Glycerone phosphate. D-Fructose 1-phosphate <=> Glycerone phosphate + D-Glyceraldehyde (R02568, EC 4.1.2.13). Catalysed by fructose-bisphosphate aldolase, class II: KE3_0245.
* D-Fructose 1-phosphate <=> D-Fructose 1,6-bisphosphate. ATP + D-Fructose 1-phosphate <=> ADP + D-Fructose 1,6-bisphosphate (R13203, EC 2.7.1.56). Catalysed by 1-phosphofructokinase: KE3_1198.
* D-Mannose <=> D-Mannose 6-phosphate. Protein N(pi)-phospho-L-histidine + D-Mannose <=> Protein histidine + D-Mannose 6-phosphate (R02630, EC 2.7.1.191). Catalysed by mannose PTS system EIIAB component: KE3_0403; mannose PTS system EIIC component: KE3_0402; mannose PTS system EIID component: KE3_0401.
* D-Fructose <=> D-Fructose 1-phosphate. Protein N(pi)-phospho-L-histidine + D-Fructose <=> Protein histidine + D-Fructose 1-phosphate (R03232, EC 2.7.1.202). Catalysed by fructose PTS system EIIBC or EIIC component: KE3_1197.
* alpha-D-Glucose <=> beta-D-Glucose (R01602, EC 5.1.3.3). Catalysed by aldose 1-epimerase: KE3_0090.
* beta-D-Glucose <=> beta-D-Glucose 6-phosphate. ATP + beta-D-Glucose <=> ADP + beta-D-Glucose 6-phosphate (R01600, EC 2.7.1.2). Catalysed by glucokinase: KE3_0547.
* CMP <=> Cytidine. CMP + H2O <=> Cytidine + Orthophosphate (R00511, EC 3.1.3.-). Catalysed by pyrimidine 5'-nucleotidase: KE3_0754.
* CMP <=> Cytidine. ATP + Cytidine <=> ADP + CMP (R00513, EC 2.7.1.48). Catalysed by uridine kinase: KE3_0662.
* CMP <=> Cytidine. UTP + Cytidine <=> UDP + CMP (R00516). Catalysed by uridine kinase: KE3_0662.
* CMP <=> Cytidine. GTP + Cytidine <=> GDP + CMP (R00517, EC 2.7.1.48). Catalysed by uridine kinase: KE3_0662.
* CMP <=> Cytidine. dATP + Cytidine <=> dADP + CMP (R01548). Catalysed by uridine kinase: KE3_0662.
* CMP <=> Cytidine. dGTP + Cytidine <=> dGDP + CMP (R02091). Catalysed by uridine kinase: KE3_0662.
* CMP <=> Cytidine. dCTP + Cytidine <=> dCDP + CMP (R02371). Catalysed by uridine kinase: KE3_0662.
* CMP <=> Cytidine. dUTP + Cytidine <=> dUDP + CMP (R02372). Catalysed by uridine kinase: KE3_0662.
* CDP <=> CMP. ATP + CMP <=> ADP + CDP (R00512, EC 2.7.4.25). Catalysed by CMP/dCMP kinase: KE3_1246.
* dUDP <=> dUMP. ATP + dUMP <=> ADP + dUDP (R02098, EC 2.7.4.9). Catalysed by dTMP kinase: KE3_1618.
* dUMP <=> dCMP. dCMP + H2O <=> dUMP + Ammonia (R01663, EC 3.5.4.12). Catalysed by dCMP deaminase: KE3_1750.
* dUTP <=> UTP. UTP + Formate <=> dUTP + CO2 + H2O (R11635, EC 1.1.98.6). Catalysed by ribonucleoside-triphosphate reductase (formate): KE3_1951.
* CTP <=> dCTP. CTP + Formate <=> dCTP + CO2 + H2O (R11636, EC 1.1.98.6). Catalysed by ribonucleoside-triphosphate reductase (formate): KE3_1951.
* L-Serine <=> Dehydroalanine. L-Serine <=> Dehydroalanine + H2O (R00590, EC 4.3.1.17). Catalysed by L-serine dehydratase: KE3_2002, KE3_2003.
* Chitobiose <=> N-Acetyl-alpha-D-glucosamine 1-phosphate. Chitobiose + Orthophosphate <=> N-Acetyl-D-glucosamine + N-Acetyl-alpha-D-glucosamine 1-phosphate (R09942, EC 2.4.1.280). Catalysed by N,N'-diacetylchitobiose phosphorylase: KE3_1874.
* Hydroxyproline <=> L-1-Pyrroline-3-hydroxy-5-carboxylate. Hydroxyproline + NAD+ <=> L-1-Pyrroline-3-hydroxy-5-carboxylate + NADH + H+ (R03291, EC 1.5.1.2). Catalysed by pyrroline-5-carboxylate reductase: KE3_0062.
* Hydroxyproline <=> L-1-Pyrroline-3-hydroxy-5-carboxylate. Hydroxyproline + NADP+ <=> L-1-Pyrroline-3-hydroxy-5-carboxylate + NADPH + H+ (R03293, EC 1.5.1.2). Catalysed by pyrroline-5-carboxylate reductase: KE3_0062.
* alpha-D-Ribose 1-phosphate <=> D-Ribose 5-phosphate (R01057, EC 5.4.2.2, 5.4.2.7). Catalysed by phosphoglucomutase: KE3_1045; phosphopentomutase: KE3_0767.
* UMP <=> Uridine. UMP + H2O <=> Uridine + Orthophosphate (R00963, EC 3.1.3.-). Catalysed by pyrimidine 5'-nucleotidase: KE3_0754.
* UMP <=> Uracil. UMP + Diphosphate <=> Uracil + 5-Phospho-alpha-D-ribose 1-diphosphate (R00966, EC 2.4.2.9). Catalysed by uracil phosphoribosyltransferase: KE3_1628; pyrimidine operon attenuation protein / uracil phosphoribosyltransferase: KE3_1219.
* UMP <=> Uridine. UTP + Uridine <=> UDP + UMP (R00967). Catalysed by uridine kinase: KE3_0662.
* UMP <=> Uridine. GTP + Uridine <=> GDP + UMP (R00968, EC 2.7.1.48). Catalysed by uridine kinase: KE3_0662.
* UMP <=> Uridine. ITP + Uridine <=> IDP + UMP (R00970). Catalysed by uridine kinase: KE3_0662.
* UMP <=> Uridine. dGTP + Uridine <=> dGDP + UMP (R01880). Catalysed by uridine kinase: KE3_0662.
* UMP <=> Uridine. dTTP + Uridine <=> dTDP + UMP (R02097). Catalysed by uridine kinase: KE3_0662.
* UMP <=> Uridine. dCTP + Uridine <=> dCDP + UMP (R02327). Catalysed by uridine kinase: KE3_0662.
* UMP <=> Uridine. dUTP + Uridine <=> dUDP + UMP (R02332). Catalysed by uridine kinase: KE3_0662.
* Thiamin diphosphate <=> Thiamin monophosphate. Thiamin diphosphate + H2O <=> Thiamin monophosphate + Orthophosphate (R00615, EC 3.6.1.-). Catalysed by ribosome biogenesis GTPase / thiamine phosphate phosphatase: KE3_1835.
* Thiamin diphosphate <=> Thiamin triphosphate. Thiamin diphosphate + ADP <=> Thiamin triphosphate + AMP (R11319, EC 2.7.4.3). Catalysed by adenylate kinase: KE3_0370.
* Inositol 1-phosphate <=> myo-Inositol. Inositol 1-phosphate + H2O <=> myo-Inositol + Orthophosphate (R01185, EC 3.1.3.25). Catalysed by myo-inositol-1(or 4)-monophosphatase: KE3_1075.
* UDP-N-acetylmuramoyl-L-alanyl-gamma-D-glutamyl-meso-2,6-diaminopimelate <=> UDP-N-acetylmuramoyl-L-alanyl-D-glutamyl-6-carboxy-L-lysyl-D-alanyl-D-alanine. ATP + UDP-N-acetylmuramoyl-L-alanyl-gamma-D-glutamyl-meso-2,6-diaminopimelate + D-Alanyl-D-alanine <=> ADP + Orthophosphate + UDP-N-acetylmuramoyl-L-alanyl-D-glutamyl-6-carboxy-L-lysyl-D-alanyl-D-alanine (R04617, EC 6.3.2.10). Catalysed by UDP-N-acetylmuramoyl-tripeptide--D-alanyl-D-alanine ligase: KE3_0611.

This pathway is Metabolic pathways - Streptococcus lutetiensis.
KEGG pathway slu01100
